AGORA2 Klebsiella pneumoniae VAKPC252: Glyoxylate and dicarboxylate metabolism
Organism: Klebsiella pneumoniae VAKPC252
19 reactions and 48 genes.
Reactions are grouped by the subsystem they have in other AGORA2 strains.

reaction | equation | compartment | EC | gene rule | PMID
2H3OGL: 2-Hydroxy-3-oxoadipate glyoxylate-lyase (carboxylating) | 2-Hydroxy-3-oxoadipate + Carbon dioxide <-> 2-Oxoglutarate + glyoxylate + proton | cytoplasm | - | HK40_RS19810 | -
GLXO1: Glyoxylate Oxidase | glyoxylate + Water + Nicotinamide adenine dinucleotide -> 2 proton + Nicotinamide adenine dinucleotide - reduced + oxalate(2-) | cytoplasm | - | WP_004152003.1 or WP_004150814.1 or WP_004151568.1 or WP_004151810.1 or HK40_RS09875 or WP_004151779.1 or WP_004151035.1 or HK40_RS16820 or WP_002901243.1 or HK40_RS17015 or WP_002915818.1 | -
GLXS: Glyoxylate synthase, reversible | Coenzyme A + proton + L-malate <-> Acetyl-CoA + glyoxylate + Water | cytoplasm | 2.3.3.9 | HK40_RS11200 | -
GLYCLTDx: Glycolate dehydrogenase (NAD) | glyoxylate + proton + Nicotinamide adenine dinucleotide - reduced -> glycolate + Nicotinamide adenine dinucleotide | cytoplasm | 1.1.1.26 | unknown gene and WP_002901726.1 | -
GLYCLTDy: Glycolate Dehydrogenase (NADP) | glyoxylate + proton + Nicotinamide adenine dinucleotide phosphate - reduced -> glycolate + Nicotinamide adenine dinucleotide phosphate | cytoplasm | 1.1.1.79 | unknown gene and WP_002901726.1 | -
DMFAH: N,N-Dimethylformamide amidohydrolase | DMF|N,N-Dimethylmethanamide|N,N-Dimethylformamide + Water <-> Dimethylamine + Formate | cytoplasm | - | HK40_RS03850 | -
FDH: Formate Dehydrogenase | Formate + Nicotinamide adenine dinucleotide -> Carbon dioxide + Nicotinamide adenine dinucleotide - reduced | cytoplasm | 1.2.1.2 | HK40_RS16475 or HK40_RS16490 or HK40_RS16485 or HK40_RS16480 or HK40_RS14630 or HK40_RS20335 or HK40_RS20330 or HK40_RS20345 or HK40_RS20340 or HK40_RS20325 | -
FORAMD: formamidase | Formamide + Water -> Formate + Ammonium | cytoplasm | 3.5.1.49 | - | -
GCALDD: Glycolaldehyde Dehydrogenase | glycolaldehyde + Water + Nicotinamide adenine dinucleotide -> glycolate + 2 proton + Nicotinamide adenine dinucleotide - reduced | cytoplasm | 1.2.1.21 | HK40_RS00245 | -
GCALDL: Glycoaldehyde:CO2 ligase | Carbon dioxide + glycolaldehyde -> proton + 3-hydroxypyruvate | cytoplasm | 4.1.1.40 | HK40_RS23490 or HK40_RS10115 or WP_002882947.1 or WP_002916291.1 or WP_004143067.1 or HK40_RS20105 or HK40_RS24020 | -
HPYRI: hydroxypyruvate isomerase | 3-hydroxypyruvate <-> 2-Hydroxy-3-oxopropanoate | cytoplasm | 5.3.1.22 | HK40_RS19925 | -
TRSAR: tartronate semialdehyde reductase irreversible | 2-Hydroxy-3-oxopropanoate + proton + Nicotinamide adenine dinucleotide - reduced -> D-glycerate + Nicotinamide adenine dinucleotide | cytoplasm | - | WP_002917952.1 or HK40_RS23120 or WP_002917952.1 or HK40_RS23120 | -
GLYCK2: Glycerate Kinase | ATP + D-glycerate -> D-Glycerate 2-phosphate + ADP + proton | cytoplasm | 2.7.1.165, 2.7.1.31 | HK40_RS02525 or HK40_RS00990 or WP_002907739.1 | -
TARCGLYL: (R,R)-tartrate carboxy-lyase (D-glycerate-forming) | proton + L-tartrate <-> Carbon dioxide + D-glycerate | cytoplasm | 4.1.1.73 | (HK40_RS03625 or HK40_RS14865) and (HK40_RS14865 or HK40_RS03625) | -
TRSARry: tartronate semialdehyde reductase, NADP | 2-Hydroxy-3-oxopropanoate + proton + Nicotinamide adenine dinucleotide phosphate - reduced <-> D-glycerate + Nicotinamide adenine dinucleotide phosphate | cytoplasm | 1.1.1.60 | WP_002917952.1 or HK40_RS23120 or HK40_RS23120 or WP_002917952.1 | -
LCARS: lacaldehyde reductase (S-propane-1,2-diol forming) | proton + (S)-lactaldehyde + Nicotinamide adenine dinucleotide - reduced <-> (S)-propane-1,2-diol + Nicotinamide adenine dinucleotide | cytoplasm | 1.1.1.77 | WP_004151075.1 or WP_002882871.1 or HK40_RS04075 or WP_002882871.1 or WP_004151075.1 or HK40_RS04075 | -
PGLYCP: Phosphoglycolate Phosphatase | 2-phosphonatoglycolate(3-) + Water -> glycolate + hydrogenphosphate | cytoplasm | 3.1.3.18 | HK40_RS14270 or WP_002920257.1 | -
TARTRDH: tartrate dehydrogenase | Nicotinamide adenine dinucleotide + L-tartrate <-> proton + Nicotinamide adenine dinucleotide - reduced + Oxaloglycolate | cytoplasm | 1.1.1.93 | ((HK40_RS14865 or HK40_RS03625) and (HK40_RS14865 or HK40_RS03625)) or HK40_RS14865 or HK40_RS03625 or WP_002898577.1 or WP_002901724.1 | -
TARTRDH2: meso-Tartaric acid:NAD+ oxidoreductase | Nicotinamide adenine dinucleotide + meso-Tartrate <-> proton + Nicotinamide adenine dinucleotide - reduced + Oxaloglycolate | cytoplasm | 1.1.1.93 | ((HK40_RS03625 or HK40_RS14865) and (HK40_RS14865 or HK40_RS03625)) or HK40_RS03625 or WP_002898577.1 or WP_002901724.1 or HK40_RS14865 | -